1623.0 (lanl/friendlyNets): Alanine, aspartate and glutamate metabolism
Organism: Ligilactobacillus ruminis
14 reactions and 20 genes.
The model file names no subsystems; reactions are grouped by the subsystem or pathway that their identifiers have in BiGG, VMH, KEGG or MetaCyc, so a group may be only a fragment of its pathway.

reaction | equation | compartment | EC | gene rule | PMID
rxn00508_c0: Succinate-semialdehyde:NAD+ oxidoreductase | 4-Oxobutanoate + H2O + NAD => NADH + Succinate + 2 H+ | cytosol | 1.2.1.16, 1.2.1.24 | WP_003692065.1 | -
rxn00113_c0: Carbon-dioxide:ammonia ligase (ADP-forming,carbamate-phosphorylating) | H2O + 2 ATP + CO2 + NH3 => Carbamoylphosphate + 2 ADP + Phosphate + 3 H+ | cytosol | 6.3.4.16, 6.3.4.16- | WP_003696968.1 | -
rxn00262_c0: L-Aspartic acid:oxygen oxidoreductase (deaminating) | O2 + H2O + L-Aspartate => NH3 + H2O2 + Oxaloacetate | cytosol | 1.4.3.16, 1.4.3.2 | WP_003697020.1 | -
rxn00260_c0: L-Aspartate:2-oxoglutarate aminotransferase | 2-Oxoglutarate + L-Aspartate <=> L-Glutamate + Oxaloacetate | cytosol | 2.6.1.1 | WP_003691980.1 or WP_003692104.1 or WP_003698375.1 | -
rxn00555_c0: L-glutamine:D-fructose-6-phosphate isomerase (deaminating) | L-Glutamine + D-fructose-6-phosphate <=> L-Glutamate + D-Glucosamine phosphate | cytosol | 2.6.1.16 | WP_003697329.1 | -
rxn00187_c0: L-Glutamate:ammonia ligase (ADP-forming) | ATP + NH3 + L-Glutamate => ADP + Phosphate + L-Glutamine + H+ | cytosol | 6.3.1.2 | WP_003698640.1 | -
rxn00416_c0: L-aspartate:L-glutamine amido-ligase (AMP-forming) | L-Glutamine + H2O + ATP + L-Aspartate => L-Asparagine + PPi + AMP + L-Glutamate + 2 H+ | cytosol | 6.3.5.4 | WP_003691625.1 or WP_003698702.1 | -
rxn00184_c0: L-Glutamate:NADP+ oxidoreductase (deaminating) | H2O + NADP + L-Glutamate <=> NADPH + NH3 + 2-Oxoglutarate + H+ | cytosol | 1.4.1.3, 1.4.1.4 | WP_003697258.1 or WP_003693286.1 or WP_003693288.1 | -
rxn00085_c0: L-Glutamate:NADP+ oxidoreductase (transaminating) | NADP + 2 L-Glutamate <=> NADPH + 2-Oxoglutarate + L-Glutamine + H+ | cytosol | 1.4.1.13 | WP_003693288.1 and WP_003693286.1 | -
rxn00189_c0: L-Glutamine amidohydrolase | H2O + L-Glutamine => NH3 + L-Glutamate | cytosol | 3.5.1.2, 3.5.1.38, 6.3.5.4 | WP_003698356.1 or WP_003693961.1 | -
rxn00342_c0: L-Asparagine amidohydrolase | H2O + L-Asparagine => NH3 + L-Aspartate | cytosol | 3.5.1.1, 3.5.1.38 | WP_003693227.1 | -
rxn01434_c0: L-Citrulline:L-aspartate ligase (AMP-forming) | ATP + L-Aspartate + Citrulline => PPi + AMP + 2 H+ + L-Argininosuccinate | cytosol | 6.3.4.5 | WP_003696953.1 | -
rxn00802_c0: 2-(Nomega-L-arginino)succinate arginine-lyase (fumarate-forming) | L-Argininosuccinate <=> L-Arginine + Fumarate | cytosol | 4.3.2.1 | WP_003693418.1 | -
rxn00347_c0: L-Aspartate ammonia-lyase | L-Aspartate <=> NH3 + Fumarate | cytosol | 3.5.1.38, 4.3.1.1 | WP_003697727.1 or WP_004563718.1 | -